bin1 (pavan-kumar-s/community_modelling): ginkgotoxin biosynthesis
Organism: an organism or community that the file does not name
3 reactions and 1 gene.

reaction | equation | compartment | EC | gene rule | PMID
rxn00123_c0: pyridoxal-5'-phosphate phosphohydrolase | H2O + Pyridoxal phosphate → Phosphate + Pyridoxal | cytosol | 3.1.3.74 | NODE_12_16604_15789 | -
rxn01398_c0: pyridoxine-5'-phosphate phosphohydrolase | H2O + Pyridoxine phosphate → Phosphate + Pyridoxol | cytosol | 3.1.3.74 | NODE_12_16604_15789 | -
rxn01808_c0: pyridoxamine-5'-phosphate phosphohydrolase | H2O + Pyridoxamine phosphate → Phosphate + PM | cytosol | 3.1.3.74 | NODE_12_16604_15789 | -